bin5.mdl (vicru93/Community-scale-metabolic-modelling-in-AD): Galactose metabolism
Organism: an organism or community that the file does not name
20 reactions and 18 genes.
The model file names no subsystems; reactions are grouped by the subsystem or pathway that their identifiers have in BiGG, VMH, KEGG or MetaCyc, so a group may be only a fragment of its pathway.

1. UTP:D-Tagatose 6-phosphate 1-phosphotransferase (rxn02316_c0), EC 2.7.1.11
   UTP + D-Tagatose 6-phosphate => UDP + H+ + D-Tagatose 1,6-biphosphate  (cytosol)
   Genes: f_Oscillospiraceae_g_s_.CDS.847_mRNA and f_Oscillospiraceae_g_s_.CDS.847

2. ATP:D-tagatose-6-phosphate 1-phosphotransferase (rxn02314_c0), EC 2.7.1.11, 2.7.1.56, 2.7.1.144
   ATP + D-Tagatose 6-phosphate <=> ADP + H+ + D-Tagatose 1,6-biphosphate  (cytosol)
   Genes: f_Oscillospiraceae_g_s_.CDS.847_mRNA and f_Oscillospiraceae_g_s_.CDS.847

3. ITP:D-Tagatose 6-phosphate 1-phosphotransferase (rxn02317_c0), EC 2.7.1.11
   ITP + D-Tagatose 6-phosphate <=> H+ + IDP + D-Tagatose 1,6-biphosphate  (cytosol)
   Genes: f_Oscillospiraceae_g_s_.CDS.847_mRNA and f_Oscillospiraceae_g_s_.CDS.847

4. 3-O-alpha-D-Galactosyl-1D-myo-inositol galactohydrolase (rxn00890_c0), EC 3.2.1.22
   H2O + Galactinol <=> Galactose + L-Inositol  (cytosol)
   Genes: f_Oscillospiraceae_g_s_.CDS.614_mRNA and f_Oscillospiraceae_g_s_.CDS.614

5. Epimelibiose galactohydrolase (rxn00977_c0), EC 3.2.1.22
   H2O + Epimelibiose <=> Galactose + D-Mannose  (cytosol)
   Genes: f_Oscillospiraceae_g_s_.CDS.614_mRNA and f_Oscillospiraceae_g_s_.CDS.614

6. melibiose galactohydrolase (rxn00817_c0), EC 3.2.1.22
   H2O + Melibiose <=> D-Glucose + Galactose  (cytosol)
   Genes: f_Oscillospiraceae_g_s_.CDS.614_mRNA and f_Oscillospiraceae_g_s_.CDS.614

7. Galactosylglycerol galactohydrolase (rxn00819_c0), EC 3.2.1.22
   H2O + Galactosylglycerol <=> Glycerol + Galactose  (cytosol)
   Genes: f_Oscillospiraceae_g_s_.CDS.614_mRNA and f_Oscillospiraceae_g_s_.CDS.614

8. ATP:D-galactose 1-phosphotransferase (rxn00808_c0), EC 2.7.1.6
   ATP + Galactose => ADP + H+ + D-Galactose 1-phosphate  (cytosol)
   Genes: f_Oscillospiraceae_g_s_.CDS.1732_mRNA and f_Oscillospiraceae_g_s_.CDS.1732 and f_Oscillospiraceae_g_s_.CDS.504 and f_Oscillospiraceae_g_s_.CDS.504_mRNA

9. UTP:alpha-D-galactose-1-phosphate uridylyltransferase (rxn00355_c0), EC 2.7.7.10
   UTP + D-Galactose 1-phosphate => PPi + UDP-galactose  (cytosol)
   Genes: f_Oscillospiraceae_g_s_.CDS.506 and f_Oscillospiraceae_g_s_.CDS.506_mRNA

10. UDPglucose 4-epimerase (rxn00214_c0), EC 5.1.3.2
   UDP-glucose <=> UDP-galactose  (cytosol)
   Genes: f_Oscillospiraceae_g_s_.CDS.505_mRNA and f_Oscillospiraceae_g_s_.CDS.505

11. UDPglucose:alpha-D-galactose-1-phosphate uridylyltransferase (rxn00701_c0), EC 2.7.7.12
   UDP-glucose + D-Galactose 1-phosphate <=> UDP-galactose + Glucose-1-phosphate  (cytosol)
   Genes: f_Oscillospiraceae_g_s_.CDS.506 and f_Oscillospiraceae_g_s_.CDS.506_mRNA

12. ATP:D-galactose 1-phosphotransferase (rxn15121_c0), EC 2.7.1.6
   ATP + alpha-D-Galactose <=> ADP + H+ + D-Galactose 1-phosphate  (cytosol)
   Genes: f_Oscillospiraceae_g_s_.CDS.1732_mRNA and f_Oscillospiraceae_g_s_.CDS.1732 and f_Oscillospiraceae_g_s_.CDS.504 and f_Oscillospiraceae_g_s_.CDS.504_mRNA

13. Melibiitol galactohydrolase (rxn02093_c0), EC 3.2.1.22
   H2O + Melibiitol <=> Galactose + Sorbitol  (cytosol)
   Genes: f_Oscillospiraceae_g_s_.CDS.614_mRNA and f_Oscillospiraceae_g_s_.CDS.614

14. D-galactose 1-epimerase (rxn40368_c0)
   Galactose <=> alpha-D-Galactose  (cytosol)
   Genes: f_Oscillospiraceae_g_s_.CDS.2015_mRNA and f_Oscillospiraceae_g_s_.CDS.2015

15. Lactose galactohydrolase (rxn15230_c0), EC 3.2.1.23, 3.2.1.108
   H2O + LACT <=> Galactose + ALPHA-D-GLUCOSE  (cytosol)
   Genes: f_Oscillospiraceae_g_s_.CDS.1226_mRNA and f_Oscillospiraceae_g_s_.CDS.1226

16. CTP:D-Tagatose 6-phosphate 1-phosphotransferase (rxn02315_c0), EC 2.7.1.11
   CTP + D-Tagatose 6-phosphate => H+ + CDP + D-Tagatose 1,6-biphosphate  (cytosol)
   Genes: f_Oscillospiraceae_g_s_.CDS.847_mRNA and f_Oscillospiraceae_g_s_.CDS.847

17. N-Acetyl-D-galactosamine 6-phosphate amidohydrolase (rxn03504_c0), EC 3.5.1.25
   H2O + N-Acetyl-D-galactosamine 6-phosphate <=> Acetate + D-Galactosamine 6-phosphate  (cytosol)
   Genes: f_Oscillospiraceae_g_s_.CDS.1466_mRNA and f_Oscillospiraceae_g_s_.CDS.1466

18. a-galactosidase (stachyose) (rxn02596_c0), EC 3.2.1.22
   H2O + Stachyose => Galactose + Melitose  (cytosol)
   Genes: f_Oscillospiraceae_g_s_.CDS.614_mRNA and f_Oscillospiraceae_g_s_.CDS.614

19. Raffinose galactohydrolase (rxn00818_c0), EC 3.2.1.22
   H2O + Melitose => Sucrose + Galactose  (cytosol)
   Genes: f_Oscillospiraceae_g_s_.CDS.614_mRNA and f_Oscillospiraceae_g_s_.CDS.614

20. rxn03838 (rxn03838_c0), EC 3.2.1.22
   H2O + Manninotriose => Galactose + Melibiose  (cytosol)
   Genes: f_Oscillospiraceae_g_s_.CDS.614_mRNA and f_Oscillospiraceae_g_s_.CDS.614